putrescine degradation I in an organism or community that the file does not name
Subsystem of filtered-Reactions.tbl (DriesClose/Validation-PaRMMoSaHN), a genome-scale metabolic model of an organism or community that the file does not name. It holds 3 reactions and 3 genes.

1. 3-aminopropanal:NAD+ oxidoreductase, EC 1.2.1.19, 1.5.1.35
   2 H+ + NADH + beta-Alanine ⇌ H2O + NAD + 3-Aminopropanal  (cytosol)
   Genes: EGBHEG_04120 or EGBHEG_26430 or EGBHEG_26450

2. 4-aminobutanal:NAD+ 1-oxidoreductase, EC 1.2.1.19, 1.5.1.35
   H2O + NAD + 4-Aminobutanal → 2 H+ + NADH + GABA  (cytosol)
   Genes: EGBHEG_04120 or EGBHEG_26430 or EGBHEG_26450

3. 1-pyrroline dehydrogenase, EC 1.2.1.19, 1.5.1.35
   2 H2O + NAD + 1-Pyrroline → 2 H+ + NADH + GABA  (cytosol)
   Genes: EGBHEG_04120 or EGBHEG_26430 or EGBHEG_26450

Genes: EGBHEG_04120, EGBHEG_26430, EGBHEG_26450